Folate biosynthesis in Mycoplasma pneumoniae (strain ATCC 29342 / M129)
Subsystem of Path2Models BMID000000140625, a genome-scale metabolic model of Mycoplasma pneumoniae (strain ATCC 29342 / M129). It holds 7 reactions and 2 genes.
The model assigns no subsystems; reactions are grouped by the KEGG pathway of their KEGG reaction, so a group may be only a fragment of its pathway. Arrows are two-way because the pipeline did not curate directions.

1. dihydrofolate:NAD+ oxidoreductase (MNXR14999_i), EC 1.5.1.3
   H(+) + NADH(2-) + folate ⇌ dihydrofolate(2-) + NAD(+)  (intracellular)
   Genes: MPN321
   KEGG R02235

2. 5,6,7,8-tetrahydrofolate:NAD+ oxidoreductase (MNXR14705_i), EC 1.5.1.3
   H(+) + NADH(2-) + dihydrofolate(2-) ⇌ (6S)-5,6,7,8-tetrahydrofolate + NAD(+)  (intracellular)
   Genes: MPN321
   KEGG R00936

3. 5,6,7,8-tetrahydrofolate:NAD+ oxidoreductase (MNXR14706_i), EC 1.5.1.3
   2 H(+) + 2 NADH(2-) + folate ⇌ (6S)-5,6,7,8-tetrahydrofolate + 2 NAD(+)  (intracellular)
   Genes: MPN321
   KEGG R00937

4. 5,6,7,8-tetrahydrofolate:NADP+ oxidoreductase (MNXR1561_i), EC 1.5.1.3
   H(+) + dihydrofolate(2-) + NADPH ⇌ NADP(+) + (6S)-5,6,7,8-tetrahydrofolate  (intracellular)
   Genes: MPN321 or MetaCyc_GJ6Z_338_MONOMER
   KEGG R00939

5. dihydrofolate:NADP+ oxidoreductase (MNXR2269_i), EC 1.5.1.3
   H(+) + NADPH + folate ⇌ dihydrofolate(2-) + NADP(+)  (intracellular)
   Genes: MPN321
   KEGG R02236

6. 7,8-dihydropteroate:L-glutamate ligase (ADP-forming) (MNXR32670_i), EC 6.3.2.12, 6.3.2.17
   H(+) + dihydrofolate(2-) + ADP + phosphate ⇌ ATP + L-glutamate + 7,8-dihydropteroate  (intracellular)
   KEGG R02237

7. 5,6,7,8-tetrahydrofolate:NADP+ oxidoreductase (MNXR14707_i), EC 1.5.1.3
   2 H(+) + 2 NADPH + folate ⇌ 2 NADP(+) + (6S)-5,6,7,8-tetrahydrofolate  (intracellular)
   Genes: MPN321
   KEGG R00940